long chain fatty acid ester synthesis (engineered) in an organism or community that the file does not name
Subsystem of Mada85 (Talon-Jost/SynCom), a genome-scale metabolic model of an organism or community that the file does not name. It holds 34 reactions and 8 genes.

- H+ + Pyruvate + TPP -> CO2 + 2-Hydroxyethyl-ThPP in the cytosol. pyruvate:thiamin diphosphate acetaldehydetransferase (decarboxylating) (EC 1.2.4.1), encoded by gnl_DSMZ_unitig_0_quiver_consensus_2909729_2908749 and gnl_DSMZ_unitig_0_quiver_consensus_932292_934139 and gnl_DSMZ_unitig_0_quiver_consensus_934206_934682. KEGG R00014; MetaNetX MNXR102428.
- ATP + CoA + Butyrate -> PPi + H+ + AMP + Butyryl-CoA in the cytosol. Butanoate:CoA ligase (AMP-forming) (EC 6.2.1.2, 6.2.1.3), encoded by gnl_DSMZ_unitig_0_quiver_consensus_1211454_1209952 or gnl_DSMZ_unitig_0_quiver_consensus_3286483_3284906 or gnl_DSMZ_unitig_0_quiver_consensus_3289985_3288405 or gnl_DSMZ_unitig_0_quiver_consensus_516706_518142 or gnl_DSMZ_unitig_0_quiver_consensus_912892_911357. KEGG R01176; MetaNetX MNXR106852.
- ATP + CoA + Palmitate -> PPi + H+ + AMP + Palmitoyl-CoA in the cytosol. Palmitate:CoA ligase (AMP-forming) (EC 6.2.1.2, 6.2.1.3), encoded by gnl_DSMZ_unitig_0_quiver_consensus_1211454_1209952 or gnl_DSMZ_unitig_0_quiver_consensus_3286483_3284906 or gnl_DSMZ_unitig_0_quiver_consensus_3289985_3288405 or gnl_DSMZ_unitig_0_quiver_consensus_516706_518142 or gnl_DSMZ_unitig_0_quiver_consensus_912892_911357. KEGG R01280; MetaNetX MNXR99153.
- ATP + CoA + fa1 -> PPi + AMP + fa1coa in the cytosol. FACOAL140(ISO) (EC 6.2.1.2, 6.2.1.3), encoded by gnl_DSMZ_unitig_0_quiver_consensus_1211454_1209952 or gnl_DSMZ_unitig_0_quiver_consensus_3286483_3284906 or gnl_DSMZ_unitig_0_quiver_consensus_3289985_3288405 or gnl_DSMZ_unitig_0_quiver_consensus_516706_518142 or gnl_DSMZ_unitig_0_quiver_consensus_912892_911357.
- ATP + CoA + fa4 -> PPi + AMP + fa4coa in the cytosol. FACOAL150(anteiso) (EC 6.2.1.2, 6.2.1.3), encoded by gnl_DSMZ_unitig_0_quiver_consensus_1211454_1209952 or gnl_DSMZ_unitig_0_quiver_consensus_3286483_3284906 or gnl_DSMZ_unitig_0_quiver_consensus_3289985_3288405 or gnl_DSMZ_unitig_0_quiver_consensus_516706_518142 or gnl_DSMZ_unitig_0_quiver_consensus_912892_911357.
- ATP + CoA + fa3 -> PPi + AMP + fa3coa in the cytosol. FACOAL150(ISO) (EC 6.2.1.2, 6.2.1.3), encoded by gnl_DSMZ_unitig_0_quiver_consensus_1211454_1209952 or gnl_DSMZ_unitig_0_quiver_consensus_3286483_3284906 or gnl_DSMZ_unitig_0_quiver_consensus_3289985_3288405 or gnl_DSMZ_unitig_0_quiver_consensus_516706_518142 or gnl_DSMZ_unitig_0_quiver_consensus_912892_911357.
- ATP + CoA + fa6 -> PPi + AMP + fa6coa in the cytosol. FACOAL160(ISO) (EC 6.2.1.2, 6.2.1.3), encoded by gnl_DSMZ_unitig_0_quiver_consensus_1211454_1209952 or gnl_DSMZ_unitig_0_quiver_consensus_3286483_3284906 or gnl_DSMZ_unitig_0_quiver_consensus_3289985_3288405 or gnl_DSMZ_unitig_0_quiver_consensus_516706_518142 or gnl_DSMZ_unitig_0_quiver_consensus_912892_911357.
- ATP + CoA + fa12 -> PPi + AMP + fa12coa in the cytosol. FACOAL170(anteiso) (EC 6.2.1.2, 6.2.1.3), encoded by gnl_DSMZ_unitig_0_quiver_consensus_1211454_1209952 or gnl_DSMZ_unitig_0_quiver_consensus_3286483_3284906 or gnl_DSMZ_unitig_0_quiver_consensus_3289985_3288405 or gnl_DSMZ_unitig_0_quiver_consensus_516706_518142 or gnl_DSMZ_unitig_0_quiver_consensus_912892_911357.
- ATP + CoA + fa11 -> PPi + AMP + fa11coa in the cytosol. FACOAL170(ISO) (EC 6.2.1.2, 6.2.1.3), encoded by gnl_DSMZ_unitig_0_quiver_consensus_1211454_1209952 or gnl_DSMZ_unitig_0_quiver_consensus_3286483_3284906 or gnl_DSMZ_unitig_0_quiver_consensus_3289985_3288405 or gnl_DSMZ_unitig_0_quiver_consensus_516706_518142 or gnl_DSMZ_unitig_0_quiver_consensus_912892_911357.
- ATP + CoA + Myristic acid -> PPi + H+ + AMP + Myristoyl-CoA in the cytosol. acyl-coenzyme A ligase (EC 6.2.1.2, 6.2.1.3), encoded by gnl_DSMZ_unitig_0_quiver_consensus_1211454_1209952 or gnl_DSMZ_unitig_0_quiver_consensus_3286483_3284906 or gnl_DSMZ_unitig_0_quiver_consensus_3289985_3288405 or gnl_DSMZ_unitig_0_quiver_consensus_516706_518142 or gnl_DSMZ_unitig_0_quiver_consensus_912892_911357.
- ATP [cytosol] + CoA [cytosol] + H+ [extracellular space] + Decanoate [extracellular space] -> PPi [cytosol] + 2 H+ [cytosol] + AMP [cytosol] + Decanoyl-CoA [cytosol]. fatty-acid-CoA ligase (decanoate transport via vectoral Co-A coupling) (EC 6.2.1.2, 6.2.1.3), encoded by gnl_DSMZ_unitig_0_quiver_consensus_1211454_1209952 or gnl_DSMZ_unitig_0_quiver_consensus_3286483_3284906 or gnl_DSMZ_unitig_0_quiver_consensus_3289985_3288405 or gnl_DSMZ_unitig_0_quiver_consensus_516706_518142 or gnl_DSMZ_unitig_0_quiver_consensus_912892_911357.
- ATP [cytosol] + CoA [cytosol] + H+ [extracellular space] + ddca [extracellular space] -> PPi [cytosol] + 2 H+ [cytosol] + AMP [cytosol] + Lauroyl-CoA [cytosol]. fatty-acid-CoA ligase (dodecanoate transport via vectoral Co-A coupling) (EC 6.2.1.2, 6.2.1.3), encoded by gnl_DSMZ_unitig_0_quiver_consensus_1211454_1209952 or gnl_DSMZ_unitig_0_quiver_consensus_3286483_3284906 or gnl_DSMZ_unitig_0_quiver_consensus_3289985_3288405 or gnl_DSMZ_unitig_0_quiver_consensus_516706_518142 or gnl_DSMZ_unitig_0_quiver_consensus_912892_911357.
- ATP [cytosol] + CoA [cytosol] + H+ [extracellular space] + Myristic acid [extracellular space] -> PPi [cytosol] + 2 H+ [cytosol] + AMP [cytosol] + Myristoyl-CoA [cytosol]. fatty-acid-CoA ligase (tetradecanoate transport via vectoral Co-A coupling) (EC 6.2.1.2, 6.2.1.3), encoded by gnl_DSMZ_unitig_0_quiver_consensus_1211454_1209952 or gnl_DSMZ_unitig_0_quiver_consensus_3286483_3284906 or gnl_DSMZ_unitig_0_quiver_consensus_3289985_3288405 or gnl_DSMZ_unitig_0_quiver_consensus_516706_518142 or gnl_DSMZ_unitig_0_quiver_consensus_912892_911357.
- ATP [cytosol] + CoA [cytosol] + H+ [extracellular space] + tetradecenoate [extracellular space] -> PPi [cytosol] + H+ [cytosol] + AMP [cytosol] + Tetradecenoyl-CoA [cytosol]. fatty-acid-CoA ligase (tetradecenoate transport via vectoral Co-A coupling) (EC 6.2.1.2, 6.2.1.3), encoded by gnl_DSMZ_unitig_0_quiver_consensus_1211454_1209952 or gnl_DSMZ_unitig_0_quiver_consensus_3286483_3284906 or gnl_DSMZ_unitig_0_quiver_consensus_3289985_3288405 or gnl_DSMZ_unitig_0_quiver_consensus_516706_518142 or gnl_DSMZ_unitig_0_quiver_consensus_912892_911357.
- ATP [cytosol] + CoA [cytosol] + H+ [extracellular space] + Palmitate [extracellular space] -> PPi [cytosol] + 2 H+ [cytosol] + AMP [cytosol] + Palmitoyl-CoA [cytosol]. fatty-acid-CoA ligase (hexadecanoate transport via vectoral Co-A coupling) (EC 6.2.1.2, 6.2.1.3), encoded by gnl_DSMZ_unitig_0_quiver_consensus_1211454_1209952 or gnl_DSMZ_unitig_0_quiver_consensus_3286483_3284906 or gnl_DSMZ_unitig_0_quiver_consensus_3289985_3288405 or gnl_DSMZ_unitig_0_quiver_consensus_516706_518142 or gnl_DSMZ_unitig_0_quiver_consensus_912892_911357.
- ATP [cytosol] + CoA [cytosol] + H+ [extracellular space] + hexadecenoate [extracellular space] -> PPi [cytosol] + H+ [cytosol] + AMP [cytosol] + Hexadecenoyl-CoA [cytosol]. fatty-acid-CoA ligase (hexadecenoate transport via vectoral Co-A coupling) (EC 6.2.1.2, 6.2.1.3), encoded by gnl_DSMZ_unitig_0_quiver_consensus_1211454_1209952 or gnl_DSMZ_unitig_0_quiver_consensus_3286483_3284906 or gnl_DSMZ_unitig_0_quiver_consensus_3289985_3288405 or gnl_DSMZ_unitig_0_quiver_consensus_516706_518142 or gnl_DSMZ_unitig_0_quiver_consensus_912892_911357.
- ATP [cytosol] + CoA [cytosol] + H+ [extracellular space] + ocdca [extracellular space] -> PPi [cytosol] + 2 H+ [cytosol] + AMP [cytosol] + strcoa [cytosol]. fatty-acid-CoA ligase (octadecanoate transport via vectoral Co-A coupling) (EC 6.2.1.2, 6.2.1.3), encoded by gnl_DSMZ_unitig_0_quiver_consensus_1211454_1209952 or gnl_DSMZ_unitig_0_quiver_consensus_3286483_3284906 or gnl_DSMZ_unitig_0_quiver_consensus_3289985_3288405 or gnl_DSMZ_unitig_0_quiver_consensus_516706_518142 or gnl_DSMZ_unitig_0_quiver_consensus_912892_911357.
- ATP [cytosol] + CoA [cytosol] + H+ [extracellular space] + octadecenoate [extracellular space] -> PPi [cytosol] + H+ [cytosol] + AMP [cytosol] + Octadecenoyl-CoA [cytosol]. fatty-acid-CoA ligase (octadecenoate transport via vectoral Co-A coupling) (EC 6.2.1.2, 6.2.1.3), encoded by gnl_DSMZ_unitig_0_quiver_consensus_1211454_1209952 or gnl_DSMZ_unitig_0_quiver_consensus_3286483_3284906 or gnl_DSMZ_unitig_0_quiver_consensus_3289985_3288405 or gnl_DSMZ_unitig_0_quiver_consensus_516706_518142 or gnl_DSMZ_unitig_0_quiver_consensus_912892_911357.
- ATP [cytosol] + CoA [cytosol] + H+ [extracellular space] + Hexanoate [extracellular space] -> PPi [cytosol] + 2 H+ [cytosol] + AMP [cytosol] + Hexanoyl-CoA [cytosol]. fatty-acid-CoA ligase (hexanoate transport via vectoral Co-A coupling) (EC 6.2.1.2, 6.2.1.3), encoded by gnl_DSMZ_unitig_0_quiver_consensus_1211454_1209952 or gnl_DSMZ_unitig_0_quiver_consensus_3286483_3284906 or gnl_DSMZ_unitig_0_quiver_consensus_3289985_3288405 or gnl_DSMZ_unitig_0_quiver_consensus_516706_518142 or gnl_DSMZ_unitig_0_quiver_consensus_912892_911357.
- ATP [cytosol] + CoA [cytosol] + H+ [extracellular space] + octanoate [extracellular space] -> PPi [cytosol] + 2 H+ [cytosol] + AMP [cytosol] + Octanoyl-CoA [cytosol]. fatty-acid-CoA ligase (octanoate transport via vectoral Co-A coupling) (EC 6.2.1.2, 6.2.1.3), encoded by gnl_DSMZ_unitig_0_quiver_consensus_1211454_1209952 or gnl_DSMZ_unitig_0_quiver_consensus_3286483_3284906 or gnl_DSMZ_unitig_0_quiver_consensus_3289985_3288405 or gnl_DSMZ_unitig_0_quiver_consensus_516706_518142 or gnl_DSMZ_unitig_0_quiver_consensus_912892_911357.
- ATP + CoA + octanoate -> PPi + H+ + AMP + Octanoyl-CoA in the cytosol. octanoyl-CoA ligase (EC 6.2.1.2, 6.2.1.3), encoded by gnl_DSMZ_unitig_0_quiver_consensus_1211454_1209952 or gnl_DSMZ_unitig_0_quiver_consensus_3286483_3284906 or gnl_DSMZ_unitig_0_quiver_consensus_3289985_3288405 or gnl_DSMZ_unitig_0_quiver_consensus_516706_518142 or gnl_DSMZ_unitig_0_quiver_consensus_912892_911357. MetaNetX MNXR99205.
- ATP + CoA + octadecynoate -> PPi + AMP + Octadecynoyl-CoA in the cytosol. fatty-acid--CoA ligase (octadecynoate) (EC 6.2.1.2, 6.2.1.3), encoded by gnl_DSMZ_unitig_0_quiver_consensus_1211454_1209952 or gnl_DSMZ_unitig_0_quiver_consensus_3286483_3284906 or gnl_DSMZ_unitig_0_quiver_consensus_3289985_3288405 or gnl_DSMZ_unitig_0_quiver_consensus_516706_518142 or gnl_DSMZ_unitig_0_quiver_consensus_912892_911357.
- ATP + CoA + ocdca -> PPi + H+ + AMP + strcoa in the cytosol. acyl-coenzyme A ligase (EC 6.2.1.2, 6.2.1.3), encoded by gnl_DSMZ_unitig_0_quiver_consensus_1211454_1209952 or gnl_DSMZ_unitig_0_quiver_consensus_3286483_3284906 or gnl_DSMZ_unitig_0_quiver_consensus_3289985_3288405 or gnl_DSMZ_unitig_0_quiver_consensus_516706_518142 or gnl_DSMZ_unitig_0_quiver_consensus_912892_911357. MetaNetX MNXR99164.
- ATP + CoA + ddca -> PPi + H+ + AMP + Lauroyl-CoA in the cytosol. acyl-coenzyme A ligase (EC 6.2.1.2, 6.2.1.3), encoded by gnl_DSMZ_unitig_0_quiver_consensus_1211454_1209952 or gnl_DSMZ_unitig_0_quiver_consensus_3286483_3284906 or gnl_DSMZ_unitig_0_quiver_consensus_3289985_3288405 or gnl_DSMZ_unitig_0_quiver_consensus_516706_518142 or gnl_DSMZ_unitig_0_quiver_consensus_912892_911357. MetaNetX MNXR120051.
- ATP + CoA + Decanoate -> PPi + H+ + AMP + Decanoyl-CoA in the cytosol. fatty-acid--CoA ligase (decanoate), peroxisomal (EC 6.2.1.2, 6.2.1.3), encoded by gnl_DSMZ_unitig_0_quiver_consensus_1211454_1209952 or gnl_DSMZ_unitig_0_quiver_consensus_3286483_3284906 or gnl_DSMZ_unitig_0_quiver_consensus_3289985_3288405 or gnl_DSMZ_unitig_0_quiver_consensus_516706_518142 or gnl_DSMZ_unitig_0_quiver_consensus_912892_911357. MetaNetX MNXR118203.
- ATP + CoA + Fatty acid (Iso-C16:1) <-> PPi + H+ + AMP + Iso-C16:1 CoA in the cytosol. fatty-acid--CoA ligase (Iso-C16:1) (EC 6.2.1.2, 6.2.1.3), encoded by gnl_DSMZ_unitig_0_quiver_consensus_1211454_1209952 or gnl_DSMZ_unitig_0_quiver_consensus_3286483_3284906 or gnl_DSMZ_unitig_0_quiver_consensus_3289985_3288405 or gnl_DSMZ_unitig_0_quiver_consensus_516706_518142 or gnl_DSMZ_unitig_0_quiver_consensus_912892_911357.
- ATP + CoA + Fatty acid (Anteiso-C17:1) <-> PPi + H+ + AMP + Anteiso-C17:1 CoA in the cytosol. fatty-acid--CoA ligase (anteiso-C17:1) (EC 6.2.1.2, 6.2.1.3), encoded by gnl_DSMZ_unitig_0_quiver_consensus_1211454_1209952 or gnl_DSMZ_unitig_0_quiver_consensus_3286483_3284906 or gnl_DSMZ_unitig_0_quiver_consensus_3289985_3288405 or gnl_DSMZ_unitig_0_quiver_consensus_516706_518142 or gnl_DSMZ_unitig_0_quiver_consensus_912892_911357.
- ATP + CoA + Fatty acid (Iso-C17:1) <-> PPi + H+ + AMP + Iso-C17:1 CoA in the cytosol. fatty-acid--CoA ligase (Iso-C17:1) (EC 6.2.1.2, 6.2.1.3), encoded by gnl_DSMZ_unitig_0_quiver_consensus_1211454_1209952 or gnl_DSMZ_unitig_0_quiver_consensus_3286483_3284906 or gnl_DSMZ_unitig_0_quiver_consensus_3289985_3288405 or gnl_DSMZ_unitig_0_quiver_consensus_516706_518142 or gnl_DSMZ_unitig_0_quiver_consensus_912892_911357.
- ATP + CoA + fa1 -> PPi + AMP + Iso-C14:0 CoA in the cytosol. fatty-acid--CoA ligase (Iso-C14:0) (EC 6.2.1.2, 6.2.1.3), encoded by gnl_DSMZ_unitig_0_quiver_consensus_1211454_1209952 or gnl_DSMZ_unitig_0_quiver_consensus_3286483_3284906 or gnl_DSMZ_unitig_0_quiver_consensus_3289985_3288405 or gnl_DSMZ_unitig_0_quiver_consensus_516706_518142 or gnl_DSMZ_unitig_0_quiver_consensus_912892_911357.
- ATP + CoA + fa4 -> PPi + AMP + Anteiso-C15:0 CoA in the cytosol. fatty-acid--CoA ligase (anteiso-C15:0) (EC 6.2.1.2, 6.2.1.3), encoded by gnl_DSMZ_unitig_0_quiver_consensus_1211454_1209952 or gnl_DSMZ_unitig_0_quiver_consensus_3286483_3284906 or gnl_DSMZ_unitig_0_quiver_consensus_3289985_3288405 or gnl_DSMZ_unitig_0_quiver_consensus_516706_518142 or gnl_DSMZ_unitig_0_quiver_consensus_912892_911357.
- ATP + CoA + fa3 -> PPi + AMP + Iso-C15:0 CoA in the cytosol. fatty-acid--CoA ligase (Iso-C15:0) (EC 6.2.1.2, 6.2.1.3), encoded by gnl_DSMZ_unitig_0_quiver_consensus_1211454_1209952 or gnl_DSMZ_unitig_0_quiver_consensus_3286483_3284906 or gnl_DSMZ_unitig_0_quiver_consensus_3289985_3288405 or gnl_DSMZ_unitig_0_quiver_consensus_516706_518142 or gnl_DSMZ_unitig_0_quiver_consensus_912892_911357.
- ATP + CoA + fa6 -> PPi + AMP + Iso-C16:0 CoA in the cytosol. fatty-acid--CoA ligase (Iso-C16:0) (EC 6.2.1.2, 6.2.1.3), encoded by gnl_DSMZ_unitig_0_quiver_consensus_1211454_1209952 or gnl_DSMZ_unitig_0_quiver_consensus_3286483_3284906 or gnl_DSMZ_unitig_0_quiver_consensus_3289985_3288405 or gnl_DSMZ_unitig_0_quiver_consensus_516706_518142 or gnl_DSMZ_unitig_0_quiver_consensus_912892_911357.
- ATP + CoA + fa11 -> PPi + AMP + Iso-C17:0 CoA in the cytosol. fatty-acid--CoA ligase (Iso-C17:0) (EC 6.2.1.2, 6.2.1.3), encoded by gnl_DSMZ_unitig_0_quiver_consensus_1211454_1209952 or gnl_DSMZ_unitig_0_quiver_consensus_3286483_3284906 or gnl_DSMZ_unitig_0_quiver_consensus_3289985_3288405 or gnl_DSMZ_unitig_0_quiver_consensus_516706_518142 or gnl_DSMZ_unitig_0_quiver_consensus_912892_911357.
- ATP + CoA + Oleate -> PPi + H+ + AMP + cis-octadec-9-enoyl-coa in the cytosol. acyl coa transferase (c18:1(c9)) (EC 6.2.1.2, 6.2.1.3), encoded by gnl_DSMZ_unitig_0_quiver_consensus_1211454_1209952 or gnl_DSMZ_unitig_0_quiver_consensus_3286483_3284906 or gnl_DSMZ_unitig_0_quiver_consensus_3289985_3288405 or gnl_DSMZ_unitig_0_quiver_consensus_516706_518142 or gnl_DSMZ_unitig_0_quiver_consensus_912892_911357. MetaNetX MNXR122919.

Genes: gnl_DSMZ_unitig_0_quiver_consensus_2909729_2908749, gnl_DSMZ_unitig_0_quiver_consensus_932292_934139, gnl_DSMZ_unitig_0_quiver_consensus_934206_934682, gnl_DSMZ_unitig_0_quiver_consensus_1211454_1209952, gnl_DSMZ_unitig_0_quiver_consensus_3286483_3284906, gnl_DSMZ_unitig_0_quiver_consensus_3289985_3288405, gnl_DSMZ_unitig_0_quiver_consensus_516706_518142, gnl_DSMZ_unitig_0_quiver_consensus_912892_911357